Rectum.out.p_ctg.gfa.seq.fa.len.circular.fa.090 (ParkinsonLab/ChickenGIT_modeling), a genome-scale metabolic model of an organism or community that the file does not name: subsystems with one or two reactions (part 1 of 2)

- H2O + PPi → 2 Phosphate + H+ in the cytosol. diphosphate phosphohydrolase (EC 3.6.1.1), encoded by Rectum_out_p_ctg_gfa_seq_fa_len_circular_767027_767932.
- H2O + Triphosphate → PPi + Phosphate + H+ in the cytosol. Triphosphate phosphohydrolase (EC 3.6.1.1), encoded by Rectum_out_p_ctg_gfa_seq_fa_len_circular_767027_767932.
Subsystem: (aminomethyl)phosphonate degradation

- H2O + PPi → 2 Phosphate + H+ in the cytosol. diphosphate phosphohydrolase (EC 3.6.1.1), encoded by Rectum_out_p_ctg_gfa_seq_fa_len_circular_767027_767932.
- H2O + Triphosphate → PPi + Phosphate + H+ in the cytosol. Triphosphate phosphohydrolase (EC 3.6.1.1), encoded by Rectum_out_p_ctg_gfa_seq_fa_len_circular_767027_767932.
Subsystem: glyphosate degradation III

- H2O + ATP → Phosphate + H+ + ADP in the cytosol. ATP phosphohydrolase (protein-secreting) (EC 7.6.2.2, 3.6.3.44), encoded by Rectum_out_p_ctg_gfa_seq_fa_len_circular_865297_866982.
Subsystem: PWY2B4Q-9

- H2O + ATP → Phosphate + H+ + ADP in the cytosol. ATP phosphohydrolase (protein-secreting) (EC 7.6.2.2, 3.6.3.44), encoded by Rectum_out_p_ctg_gfa_seq_fa_len_circular_865297_866982.
- H2O [cytosol] + ATP [cytosol] + fe3 [extracellular space] → Phosphate [cytosol] + H+ [cytosol] + ADP [cytosol] + fe3 [cytosol]. ATP phosphohydrolase (ferric-ion-transporting) (EC 3.6.3.30, 7.2.2.e), encoded by Rectum_out_p_ctg_gfa_seq_fa_len_circular_1052342_1050231 or Rectum_out_p_ctg_gfa_seq_fa_len_circular_1337249_1335804 or Rectum_out_p_ctg_gfa_seq_fa_len_circular_866894_868849.
Subsystem: arsenate detoxification III (mycothiol)

- H2O + ATP → Phosphate + H+ + ADP in the cytosol. ATP phosphohydrolase (protein-secreting) (EC 7.6.2.2, 3.6.3.44), encoded by Rectum_out_p_ctg_gfa_seq_fa_len_circular_865297_866982.
Subsystem: pyrimidine deoxyribonucleotides de novo biosynthesis III

- H2O + ATP → Phosphate + H+ + ADP in the cytosol. ATP phosphohydrolase (protein-secreting) (EC 7.6.2.2, 3.6.3.44), encoded by Rectum_out_p_ctg_gfa_seq_fa_len_circular_865297_866982.
- H2O [cytosol] + ATP [cytosol] + Puromycin [cytosol] → Phosphate [cytosol] + H+ [cytosol] + ADP [cytosol] + Puromycin [extracellular space]. xenobiotic-transporting ATPase (EC 7.6.2.2, 3.6.3.44), encoded by Rectum_out_p_ctg_gfa_seq_fa_len_circular_865297_866982.
Subsystem: oleandomycin activation/inactivation

- H2O + ATP → Phosphate + H+ + ADP in the cytosol. ATP phosphohydrolase (protein-secreting) (EC 7.6.2.2, 3.6.3.44), encoded by Rectum_out_p_ctg_gfa_seq_fa_len_circular_865297_866982.
Subsystem: poly(ribitol phosphate) wall teichoic acid biosynthesis I (B. subtilis)

- H2O + ATP → Phosphate + H+ + ADP in the cytosol. ATP phosphohydrolase (protein-secreting) (EC 7.6.2.2, 3.6.3.44), encoded by Rectum_out_p_ctg_gfa_seq_fa_len_circular_865297_866982.
Subsystem: poly(ribitol phosphate) wall teichoic acid biosynthesis II (S. aureus)

- H2O + ATP → Phosphate + H+ + ADP in the cytosol. ATP phosphohydrolase (protein-secreting) (EC 7.6.2.2, 3.6.3.44), encoded by Rectum_out_p_ctg_gfa_seq_fa_len_circular_865297_866982.
Subsystem: poly(3-O-beta-D-glucopyranosyl-N-acetylgalactosamine 1-phosphate) wall teichoic acid biosynthesis

- H2O + ATP → Phosphate + H+ + ADP in the cytosol. ATP phosphohydrolase (protein-secreting) (EC 7.6.2.2, 3.6.3.44), encoded by Rectum_out_p_ctg_gfa_seq_fa_len_circular_865297_866982.
Subsystem: ATP biosynthesis

- H2O + ATP → Phosphate + H+ + ADP in the cytosol. ATP phosphohydrolase (protein-secreting) (EC 7.6.2.2, 3.6.3.44), encoded by Rectum_out_p_ctg_gfa_seq_fa_len_circular_865297_866982.
- H2O [cytosol] + ATP [cytosol] + fe3 [extracellular space] → Phosphate [cytosol] + H+ [cytosol] + ADP [cytosol] + fe3 [cytosol]. ATP phosphohydrolase (ferric-ion-transporting) (EC 3.6.3.30, 7.2.2.e), encoded by Rectum_out_p_ctg_gfa_seq_fa_len_circular_1052342_1050231 or Rectum_out_p_ctg_gfa_seq_fa_len_circular_1337249_1335804 or Rectum_out_p_ctg_gfa_seq_fa_len_circular_866894_868849.
Subsystem: arsenate detoxification II

- H2O + ATP → Phosphate + H+ + ADP in the cytosol. ATP phosphohydrolase (protein-secreting) (EC 7.6.2.2, 3.6.3.44), encoded by Rectum_out_p_ctg_gfa_seq_fa_len_circular_865297_866982.
- H2O [cytosol] + ATP [cytosol] + Mn2+ [extracellular space] → Phosphate [cytosol] + H+ [cytosol] + ADP [cytosol] + Mn2+ [cytosol]. ABC-type manganese permease complex (EC 3.6.3.35, 3.A.1.15.-, 7.2.2.c), encoded by Rectum_out_p_ctg_gfa_seq_fa_len_circular_1188687_1185979 or Rectum_out_p_ctg_gfa_seq_fa_len_circular_452165_454735.
Subsystem: molybdenum cofactor biosynthesis

- H2O + ATP → Phosphate + H+ + ADP in the cytosol. ATP phosphohydrolase (protein-secreting) (EC 7.6.2.2, 3.6.3.44), encoded by Rectum_out_p_ctg_gfa_seq_fa_len_circular_865297_866982.
- H2O [cytosol] + ATP [cytosol] + fe3 [extracellular space] → Phosphate [cytosol] + H+ [cytosol] + ADP [cytosol] + fe3 [cytosol]. ATP phosphohydrolase (ferric-ion-transporting) (EC 3.6.3.30, 7.2.2.e), encoded by Rectum_out_p_ctg_gfa_seq_fa_len_circular_1052342_1050231 or Rectum_out_p_ctg_gfa_seq_fa_len_circular_1337249_1335804 or Rectum_out_p_ctg_gfa_seq_fa_len_circular_866894_868849.
Subsystem: roxarsone degradation I

- H2O + ATP → Phosphate + H+ + ADP in the cytosol. ATP phosphohydrolase (protein-secreting) (EC 7.6.2.2, 3.6.3.44), encoded by Rectum_out_p_ctg_gfa_seq_fa_len_circular_865297_866982.
Subsystem: PWY-8421

- H2O + ATP → Phosphate + H+ + ADP in the cytosol. ATP phosphohydrolase (protein-secreting) (EC 7.6.2.2, 3.6.3.44), encoded by Rectum_out_p_ctg_gfa_seq_fa_len_circular_865297_866982.
Subsystem: PWY-8422

- H2O + ATP → Phosphate + H+ + ADP in the cytosol. ATP phosphohydrolase (protein-secreting) (EC 7.6.2.2, 3.6.3.44), encoded by Rectum_out_p_ctg_gfa_seq_fa_len_circular_865297_866982.
Subsystem: PWY-8423

- H2O + ATP → Phosphate + H+ + ADP in the cytosol. ATP phosphohydrolase (protein-secreting) (EC 7.6.2.2, 3.6.3.44), encoded by Rectum_out_p_ctg_gfa_seq_fa_len_circular_865297_866982.
- H2O [cytosol] + ATP [cytosol] + Phosphate [extracellular space] → 2 Phosphate [cytosol] + H+ [cytosol] + ADP [cytosol]. phosphate-transporting ATPase (EC 3.6.3.27, 3.A.1.7.-, 7.3.2.1), encoded by Rectum_out_p_ctg_gfa_seq_fa_len_circular_1272360_1271362.
Subsystem: PI-ABC-TRANS

- H2O + ATP → Phosphate + H+ + ADP in the cytosol. ATP phosphohydrolase (protein-secreting) (EC 7.6.2.2, 3.6.3.44), encoded by Rectum_out_p_ctg_gfa_seq_fa_len_circular_865297_866982.
Subsystem: EXC-STARCH-N27

- H2O + ATP → Phosphate + H+ + ADP in the cytosol. ATP phosphohydrolase (protein-secreting) (EC 7.6.2.2, 3.6.3.44), encoded by Rectum_out_p_ctg_gfa_seq_fa_len_circular_865297_866982.
Subsystem: NA-F0F1ATPSYN

- H+ + ATP + AMP ⇌ 2 ADP in the cytosol. ATP:AMP phosphotransferase (EC 2.7.4.3), encoded by Rectum_out_p_ctg_gfa_seq_fa_len_circular_1287672_1287079.
- H+ + ATP + dAMP ⇌ ADP + dADP in the cytosol. ATP:dAMP phosphotransferase (EC 2.7.4.3), encoded by Rectum_out_p_ctg_gfa_seq_fa_len_circular_1287672_1287079.
Subsystem: adenosine ribonucleotides de novo biosynthesis

- H2O + ATP + L-Methionine → PPi + Phosphate + H+ + S-Adenosyl-L-methionine in the cytosol. ATP:L-methionine S-adenosyltransferase (EC 2.5.1.6, 2.4.2.13), encoded by Rectum_out_p_ctg_gfa_seq_fa_len_circular_886089_887189.
- H2O + ATP + Selenomethionine → PPi + Phosphate + H+ + Se-Adenosylselenomethionine in the cytosol. ATP:L-selenomethione S-adenosyltransferase (EC 2.5.1.6, 2.4.2.13), encoded by Rectum_out_p_ctg_gfa_seq_fa_len_circular_886089_887189.
Subsystem: L-methionine degradation I (to L-homocysteine)

- H2O + ATP + L-Methionine → PPi + Phosphate + H+ + S-Adenosyl-L-methionine in the cytosol. ATP:L-methionine S-adenosyltransferase (EC 2.5.1.6, 2.4.2.13), encoded by Rectum_out_p_ctg_gfa_seq_fa_len_circular_886089_887189.
- H2O + ATP + Selenomethionine → PPi + Phosphate + H+ + Se-Adenosylselenomethionine in the cytosol. ATP:L-selenomethione S-adenosyltransferase (EC 2.5.1.6, 2.4.2.13), encoded by Rectum_out_p_ctg_gfa_seq_fa_len_circular_886089_887189.
Subsystem: S-adenosyl-L-methionine cycle II

- H2O + ATP + L-Methionine → PPi + Phosphate + H+ + S-Adenosyl-L-methionine in the cytosol. ATP:L-methionine S-adenosyltransferase (EC 2.5.1.6, 2.4.2.13), encoded by Rectum_out_p_ctg_gfa_seq_fa_len_circular_886089_887189.
- H2O + ATP + Selenomethionine → PPi + Phosphate + H+ + Se-Adenosylselenomethionine in the cytosol. ATP:L-selenomethione S-adenosyltransferase (EC 2.5.1.6, 2.4.2.13), encoded by Rectum_out_p_ctg_gfa_seq_fa_len_circular_886089_887189.
Subsystem: S-adenosyl-L-methionine salvage I

- H2O + ATP + L-Methionine → PPi + Phosphate + H+ + S-Adenosyl-L-methionine in the cytosol. ATP:L-methionine S-adenosyltransferase (EC 2.5.1.6, 2.4.2.13), encoded by Rectum_out_p_ctg_gfa_seq_fa_len_circular_886089_887189.
- H2O + ATP + Selenomethionine → PPi + Phosphate + H+ + Se-Adenosylselenomethionine in the cytosol. ATP:L-selenomethione S-adenosyltransferase (EC 2.5.1.6, 2.4.2.13), encoded by Rectum_out_p_ctg_gfa_seq_fa_len_circular_886089_887189.
Subsystem: S-adenosyl-L-methionine biosynthesis

- H2O + ATP + L-Methionine → PPi + Phosphate + H+ + S-Adenosyl-L-methionine in the cytosol. ATP:L-methionine S-adenosyltransferase (EC 2.5.1.6, 2.4.2.13), encoded by Rectum_out_p_ctg_gfa_seq_fa_len_circular_886089_887189.
- H2O + ATP + Selenomethionine → PPi + Phosphate + H+ + Se-Adenosylselenomethionine in the cytosol. ATP:L-selenomethione S-adenosyltransferase (EC 2.5.1.6, 2.4.2.13), encoded by Rectum_out_p_ctg_gfa_seq_fa_len_circular_886089_887189.
Subsystem: PWY-6151-GS

- H2O + NAD + 2-Oxopropanal → 2 H+ + Pyruvate + NADH in the cytosol. Pyruvaldehyde:NAD+ oxidoreductase (EC 1.2.1.22), encoded by Rectum_out_p_ctg_gfa_seq_fa_len_circular_923390_924817.
- H2O + NAD + L-Lactaldehyde → 2 H+ + NADH + L-Lactate in the cytosol. (S)-lactaldehyde:NAD+ oxidoreductase (EC 1.2.1.21), encoded by Rectum_out_p_ctg_gfa_seq_fa_len_circular_923390_924817.
Subsystem: L-lactaldehyde degradation (aerobic)

- H2O + NAD + 2-Oxopropanal → 2 H+ + Pyruvate + NADH in the cytosol. Pyruvaldehyde:NAD+ oxidoreductase (EC 1.2.1.22), encoded by Rectum_out_p_ctg_gfa_seq_fa_len_circular_923390_924817.
- H2O + NAD + L-Lactaldehyde → 2 H+ + NADH + L-Lactate in the cytosol. (S)-lactaldehyde:NAD+ oxidoreductase (EC 1.2.1.21), encoded by Rectum_out_p_ctg_gfa_seq_fa_len_circular_923390_924817.
Subsystem: lactate biosynthesis (archaea)

- H2O + NAD + 2-Oxopropanal → 2 H+ + Pyruvate + NADH in the cytosol. Pyruvaldehyde:NAD+ oxidoreductase (EC 1.2.1.22), encoded by Rectum_out_p_ctg_gfa_seq_fa_len_circular_923390_924817.
Subsystem: methylglyoxal degradation VII

- H2O + NAD + 2-Oxopropanal → 2 H+ + Pyruvate + NADH in the cytosol. Pyruvaldehyde:NAD+ oxidoreductase (EC 1.2.1.22), encoded by Rectum_out_p_ctg_gfa_seq_fa_len_circular_923390_924817.
- H2O + NAD + L-Lactaldehyde → 2 H+ + NADH + L-Lactate in the cytosol. (S)-lactaldehyde:NAD+ oxidoreductase (EC 1.2.1.21), encoded by Rectum_out_p_ctg_gfa_seq_fa_len_circular_923390_924817.
Subsystem: L-rhamnose degradation II

- Pyruvate + CoA → Acetyl-CoA + Formate in the cytosol. Acetyl-CoA:formate C-acetyltransferase (EC 2.3.1.54), encoded by Rectum_out_p_ctg_gfa_seq_fa_len_circular_565301_563076.
- CoA + 2-Oxobutyrate → Formate + Propionyl-CoA in the cytosol. propanoyl-CoA:formate C-propanoyltransferase (EC 2.3.1.54), encoded by Rectum_out_p_ctg_gfa_seq_fa_len_circular_565301_563076.
Subsystem: reductive monocarboxylic acid cycle

- NAD + CoA + Acetaldehyde ⇌ H+ + NADH + Acetyl-CoA in the cytosol. acetaldehyde:NAD+ oxidoreductase (CoA-acetylating) (EC 1.2.1.10), encoded by Rectum_out_p_ctg_gfa_seq_fa_len_circular_477059_479638.
- NAD + CoA + Butanal ⇌ H+ + NADH + Butyryl-CoA in the cytosol. butanal:NAD+ oxidoreductase (CoA-acylating) (EC 1.2.1.57), encoded by Rectum_out_p_ctg_gfa_seq_fa_len_circular_477050_479632.
Subsystem: 2-aminoethylphosphonate degradation I

- NAD + CoA + Acetaldehyde ⇌ H+ + NADH + Acetyl-CoA in the cytosol. acetaldehyde:NAD+ oxidoreductase (CoA-acetylating) (EC 1.2.1.10), encoded by Rectum_out_p_ctg_gfa_seq_fa_len_circular_477059_479638.
- NAD + CoA + Butanal ⇌ H+ + NADH + Butyryl-CoA in the cytosol. butanal:NAD+ oxidoreductase (CoA-acylating) (EC 1.2.1.57), encoded by Rectum_out_p_ctg_gfa_seq_fa_len_circular_477050_479632.
Subsystem: 2-hydroxypenta-2,4-dienoate degradation

- NAD + CoA + Acetaldehyde ⇌ H+ + NADH + Acetyl-CoA in the cytosol. acetaldehyde:NAD+ oxidoreductase (CoA-acetylating) (EC 1.2.1.10), encoded by Rectum_out_p_ctg_gfa_seq_fa_len_circular_477059_479638.
- NAD + CoA + Butanal ⇌ H+ + NADH + Butyryl-CoA in the cytosol. butanal:NAD+ oxidoreductase (CoA-acylating) (EC 1.2.1.57), encoded by Rectum_out_p_ctg_gfa_seq_fa_len_circular_477050_479632.
Subsystem: L-threonine degradation IV

- NAD + CoA + Acetaldehyde ⇌ H+ + NADH + Acetyl-CoA in the cytosol. acetaldehyde:NAD+ oxidoreductase (CoA-acetylating) (EC 1.2.1.10), encoded by Rectum_out_p_ctg_gfa_seq_fa_len_circular_477059_479638.
- NAD + CoA + Butanal ⇌ H+ + NADH + Butyryl-CoA in the cytosol. butanal:NAD+ oxidoreductase (CoA-acylating) (EC 1.2.1.57), encoded by Rectum_out_p_ctg_gfa_seq_fa_len_circular_477050_479632.
Subsystem: triethylamine degradation

- NAD + CoA + Acetaldehyde ⇌ H+ + NADH + Acetyl-CoA in the cytosol. acetaldehyde:NAD+ oxidoreductase (CoA-acetylating) (EC 1.2.1.10), encoded by Rectum_out_p_ctg_gfa_seq_fa_len_circular_477059_479638.
- NAD + CoA + Butanal ⇌ H+ + NADH + Butyryl-CoA in the cytosol. butanal:NAD+ oxidoreductase (CoA-acylating) (EC 1.2.1.57), encoded by Rectum_out_p_ctg_gfa_seq_fa_len_circular_477050_479632.
Subsystem: 2-deoxy-D-ribose degradation I

- NAD + CoA + Acetaldehyde ⇌ H+ + NADH + Acetyl-CoA in the cytosol. acetaldehyde:NAD+ oxidoreductase (CoA-acetylating) (EC 1.2.1.10), encoded by Rectum_out_p_ctg_gfa_seq_fa_len_circular_477059_479638.
- NAD + CoA + Butanal ⇌ H+ + NADH + Butyryl-CoA in the cytosol. butanal:NAD+ oxidoreductase (CoA-acylating) (EC 1.2.1.57), encoded by Rectum_out_p_ctg_gfa_seq_fa_len_circular_477050_479632.
Subsystem: sulfoacetaldehyde degradation IV

- Phosphate + Acetyl-CoA ⇌ CoA + Acetylphosphate in the cytosol. acetyl-CoA:phosphate acetyltransferase (EC 2.3.1.8), encoded by Rectum_out_p_ctg_gfa_seq_fa_len_circular_1001609_1000623.
- ATP + Acetate ⇌ ADP + Acetylphosphate in the cytosol. ATP:acetate phosphotransferase (EC 2.7.2.1), encoded by Rectum_out_p_ctg_gfa_seq_fa_len_circular_1000538_999354.
Subsystem: L-lysine fermentation to acetate and butanoate

- Phosphate + Acetyl-CoA ⇌ CoA + Acetylphosphate in the cytosol. acetyl-CoA:phosphate acetyltransferase (EC 2.3.1.8), encoded by Rectum_out_p_ctg_gfa_seq_fa_len_circular_1001609_1000623.
- ATP + Acetate ⇌ ADP + Acetylphosphate in the cytosol. ATP:acetate phosphotransferase (EC 2.7.2.1), encoded by Rectum_out_p_ctg_gfa_seq_fa_len_circular_1000538_999354.
Subsystem: gallate degradation III (anaerobic)

- Phosphate + Acetyl-CoA ⇌ CoA + Acetylphosphate in the cytosol. acetyl-CoA:phosphate acetyltransferase (EC 2.3.1.8), encoded by Rectum_out_p_ctg_gfa_seq_fa_len_circular_1001609_1000623.
- ATP + Acetate ⇌ ADP + Acetylphosphate in the cytosol. ATP:acetate phosphotransferase (EC 2.7.2.1), encoded by Rectum_out_p_ctg_gfa_seq_fa_len_circular_1000538_999354.
Subsystem: acetate and ATP formation from acetyl-CoA I

- Phosphate + Acetyl-CoA ⇌ CoA + Acetylphosphate in the cytosol. acetyl-CoA:phosphate acetyltransferase (EC 2.3.1.8), encoded by Rectum_out_p_ctg_gfa_seq_fa_len_circular_1001609_1000623.
Subsystem: sulfoacetaldehyde degradation I

- Phosphate + Acetyl-CoA ⇌ CoA + Acetylphosphate in the cytosol. acetyl-CoA:phosphate acetyltransferase (EC 2.3.1.8), encoded by Rectum_out_p_ctg_gfa_seq_fa_len_circular_1001609_1000623.
- ATP + Acetate ⇌ ADP + Acetylphosphate in the cytosol. ATP:acetate phosphotransferase (EC 2.7.2.1), encoded by Rectum_out_p_ctg_gfa_seq_fa_len_circular_1000538_999354.
Subsystem: pyruvate fermentation to acetate II

- Phosphate + Acetyl-CoA ⇌ CoA + Acetylphosphate in the cytosol. acetyl-CoA:phosphate acetyltransferase (EC 2.3.1.8), encoded by Rectum_out_p_ctg_gfa_seq_fa_len_circular_1001609_1000623.
Subsystem: sulfolactate degradation II

- Phosphate + Acetyl-CoA ⇌ CoA + Acetylphosphate in the cytosol. acetyl-CoA:phosphate acetyltransferase (EC 2.3.1.8), encoded by Rectum_out_p_ctg_gfa_seq_fa_len_circular_1001609_1000623.
- ATP + Acetate ⇌ ADP + Acetylphosphate in the cytosol. ATP:acetate phosphotransferase (EC 2.7.2.1), encoded by Rectum_out_p_ctg_gfa_seq_fa_len_circular_1000538_999354.
Subsystem: lactate fermentation to acetate, CO2 and hydrogen (Desulfovibrionales)

- H2O + L-Glutamine → NH3 + L-Glutamate in the cytosol. L-Glutamine amidohydrolase (EC 3.5.1.38, 3.5.1.2), no gene assigned.
- H2O + D-Glutamine → NH3 + D-Glutamate in the cytosol. D-Glutamine amidohydrolase (EC 3.5.1.38, 3.5.1.2), no gene assigned.
Subsystem: ammonia assimilation cycle III

- H2O + L-Glutamine → NH3 + L-Glutamate in the cytosol. L-Glutamine amidohydrolase (EC 3.5.1.38, 3.5.1.2), no gene assigned.
- H2O + D-Glutamine → NH3 + D-Glutamate in the cytosol. D-Glutamine amidohydrolase (EC 3.5.1.38, 3.5.1.2), no gene assigned.
Subsystem: L-glutamine degradation I

- H2O + L-Glutamine → NH3 + L-Glutamate in the cytosol. L-Glutamine amidohydrolase (EC 3.5.1.38, 3.5.1.2), no gene assigned.
- H2O + D-Glutamine → NH3 + D-Glutamate in the cytosol. D-Glutamine amidohydrolase (EC 3.5.1.38, 3.5.1.2), no gene assigned.
Subsystem: L-glutamate biosynthesis I

- H2O + NADP + 2,5-Dioxopentanoate ⇌ 2 H+ + NADPH + 2-Oxoglutarate in the cytosol. 2,5-dioxopentanoate:NADP+ 5-oxidoreductase (EC 1.2.1.26), encoded by Rectum_out_p_ctg_gfa_seq_fa_len_circular_923390_924805.
Subsystem: trans-4-hydroxy-L-proline degradation II

- H2O + NADP + 2,5-Dioxopentanoate ⇌ 2 H+ + NADPH + 2-Oxoglutarate in the cytosol. 2,5-dioxopentanoate:NADP+ 5-oxidoreductase (EC 1.2.1.26), encoded by Rectum_out_p_ctg_gfa_seq_fa_len_circular_923390_924805.
Subsystem: L-arabinose degradation III

- H2O + NADP + 2,5-Dioxopentanoate ⇌ 2 H+ + NADPH + 2-Oxoglutarate in the cytosol. 2,5-dioxopentanoate:NADP+ 5-oxidoreductase (EC 1.2.1.26), encoded by Rectum_out_p_ctg_gfa_seq_fa_len_circular_923390_924805.
Subsystem: D-galacturonate degradation II

- H2O + NADP + 2,5-Dioxopentanoate ⇌ 2 H+ + NADPH + 2-Oxoglutarate in the cytosol. 2,5-dioxopentanoate:NADP+ 5-oxidoreductase (EC 1.2.1.26), encoded by Rectum_out_p_ctg_gfa_seq_fa_len_circular_923390_924805.
Subsystem: D-galactarate degradation II

- H2O + NADP + 2,5-Dioxopentanoate ⇌ 2 H+ + NADPH + 2-Oxoglutarate in the cytosol. 2,5-dioxopentanoate:NADP+ 5-oxidoreductase (EC 1.2.1.26), encoded by Rectum_out_p_ctg_gfa_seq_fa_len_circular_923390_924805.
Subsystem: D-glucarate degradation II

- H2O + NADP + 2,5-Dioxopentanoate ⇌ 2 H+ + NADPH + 2-Oxoglutarate in the cytosol. 2,5-dioxopentanoate:NADP+ 5-oxidoreductase (EC 1.2.1.26), encoded by Rectum_out_p_ctg_gfa_seq_fa_len_circular_923390_924805.
Subsystem: D-glucuronate degradation II

- H2O + NADP + 2,5-Dioxopentanoate ⇌ 2 H+ + NADPH + 2-Oxoglutarate in the cytosol. 2,5-dioxopentanoate:NADP+ 5-oxidoreductase (EC 1.2.1.26), encoded by Rectum_out_p_ctg_gfa_seq_fa_len_circular_923390_924805.
Subsystem: L-lyxonate degradation

- H2O + NADP + 2,5-Dioxopentanoate ⇌ 2 H+ + NADPH + 2-Oxoglutarate in the cytosol. 2,5-dioxopentanoate:NADP+ 5-oxidoreductase (EC 1.2.1.26), encoded by Rectum_out_p_ctg_gfa_seq_fa_len_circular_923390_924805.
Subsystem: D-xylose degradation V

- 2 H+ + O2 + Oxalate → 2 CO2 + H2O2 in the cytosol. oxalate:oxygen oxidoreductase (EC 1.2.3.4), encoded by Rectum_out_p_ctg_gfa_seq_fa_len_circular_558733_560601.
Subsystem: oxalate degradation IV

- UTP + Glucose-1-phosphate ⇌ PPi + UDP-glucose in the cytosol. UTP:alpha-D-glucose-1-phosphate uridylyltransferase (EC 2.7.7.64, 2.7.7.9), encoded by Rectum_out_p_ctg_gfa_seq_fa_len_circular_202594_201764.
Subsystem: type I lipoteichoic acid biosynthesis (S. aureus)

- ATP + Acetate ⇌ ADP + Acetylphosphate in the cytosol. ATP:acetate phosphotransferase (EC 2.7.2.1), encoded by Rectum_out_p_ctg_gfa_seq_fa_len_circular_1000538_999354.
- H2O + 5-10-Methenyltetrahydrofolate ⇌ H+ + 10-Formyltetrahydrofolate in the cytosol. 5,10-Methenyltetrahydrofolate 5-hydrolase(decyclizing) (EC 3.5.4.9), encoded by Rectum_out_p_ctg_gfa_seq_fa_len_circular_689969_690793.
Subsystem: purine nucleobases degradation I (anaerobic)

- ATP + Acetate ⇌ ADP + Acetylphosphate in the cytosol. ATP:acetate phosphotransferase (EC 2.7.2.1), encoded by Rectum_out_p_ctg_gfa_seq_fa_len_circular_1000538_999354.
Subsystem: glycine degradation (Stickland reaction)

- L-Alanine + Glyoxalate → Pyruvate + Glycine in the cytosol. L-Alanine:glyoxylate aminotransferase (EC 2.6.1.44), encoded by Rectum_out_p_ctg_gfa_seq_fa_len_circular_10587_9478.
Subsystem: glycine biosynthesis III

- L-Alanine ⇌ D-Alanine in the cytosol. alanine racemase (EC 5.1.1.10, 5.1.1.1), encoded by Rectum_out_p_ctg_gfa_seq_fa_len_circular_640740_641822.
Subsystem: L-alanine degradation I

- L-Alanine ⇌ D-Alanine in the cytosol. alanine racemase (EC 5.1.1.10, 5.1.1.1), encoded by Rectum_out_p_ctg_gfa_seq_fa_len_circular_640740_641822.
Subsystem: ansatrienin biosynthesis

- L-Alanine ⇌ D-Alanine in the cytosol. alanine racemase (EC 5.1.1.10, 5.1.1.1), encoded by Rectum_out_p_ctg_gfa_seq_fa_len_circular_640740_641822.
Subsystem: PWY-8072

- ATP + L-Aspartate ⇌ ADP + 4-Phospho-L-aspartate in the cytosol. ATP:L-aspartate 4-phosphotransferase (EC 2.7.2.4), encoded by Rectum_out_p_ctg_gfa_seq_fa_len_circular_985413_986576.
- Phosphate + NADP + L-Aspartate4-semialdehyde ⇌ H+ + NADPH + 4-Phospho-L-aspartate in the cytosol. L-Aspartate-4-semialdehyde:NADP+ oxidoreductase (phosphorylating) (EC 1.2.1.11), encoded by Rectum_out_p_ctg_gfa_seq_fa_len_circular_735849_735031.
Subsystem: ectoine biosynthesis

- ATP + L-Aspartate ⇌ ADP + 4-Phospho-L-aspartate in the cytosol. ATP:L-aspartate 4-phosphotransferase (EC 2.7.2.4), encoded by Rectum_out_p_ctg_gfa_seq_fa_len_circular_985413_986576.
- Phosphate + NADP + L-Aspartate4-semialdehyde ⇌ H+ + NADPH + 4-Phospho-L-aspartate in the cytosol. L-Aspartate-4-semialdehyde:NADP+ oxidoreductase (phosphorylating) (EC 1.2.1.11), encoded by Rectum_out_p_ctg_gfa_seq_fa_len_circular_735849_735031.
Subsystem: spermidine biosynthesis II

- ATP + L-Aspartate ⇌ ADP + 4-Phospho-L-aspartate in the cytosol. ATP:L-aspartate 4-phosphotransferase (EC 2.7.2.4), encoded by Rectum_out_p_ctg_gfa_seq_fa_len_circular_985413_986576.
- Phosphate + NADP + L-Aspartate4-semialdehyde ⇌ H+ + NADPH + 4-Phospho-L-aspartate in the cytosol. L-Aspartate-4-semialdehyde:NADP+ oxidoreductase (phosphorylating) (EC 1.2.1.11), encoded by Rectum_out_p_ctg_gfa_seq_fa_len_circular_735849_735031.
Subsystem: norspermidine biosynthesis

- ATP + L-Aspartate ⇌ ADP + 4-Phospho-L-aspartate in the cytosol. ATP:L-aspartate 4-phosphotransferase (EC 2.7.2.4), encoded by Rectum_out_p_ctg_gfa_seq_fa_len_circular_985413_986576.
- Phosphate + NADP + L-Aspartate4-semialdehyde ⇌ H+ + NADPH + 4-Phospho-L-aspartate in the cytosol. L-Aspartate-4-semialdehyde:NADP+ oxidoreductase (phosphorylating) (EC 1.2.1.11), encoded by Rectum_out_p_ctg_gfa_seq_fa_len_circular_735849_735031.
Subsystem: grixazone biosynthesis

- ATP + L-Aspartate ⇌ ADP + 4-Phospho-L-aspartate in the cytosol. ATP:L-aspartate 4-phosphotransferase (EC 2.7.2.4), encoded by Rectum_out_p_ctg_gfa_seq_fa_len_circular_985413_986576.
- Phosphate + NADP + L-Aspartate4-semialdehyde ⇌ H+ + NADPH + 4-Phospho-L-aspartate in the cytosol. L-Aspartate-4-semialdehyde:NADP+ oxidoreductase (phosphorylating) (EC 1.2.1.11), encoded by Rectum_out_p_ctg_gfa_seq_fa_len_circular_735849_735031.
Subsystem: L-methionine biosynthesis IV

- ATP + L-Aspartate ⇌ ADP + 4-Phospho-L-aspartate in the cytosol. ATP:L-aspartate 4-phosphotransferase (EC 2.7.2.4), encoded by Rectum_out_p_ctg_gfa_seq_fa_len_circular_985413_986576.
- Phosphate + NADP + L-Aspartate4-semialdehyde ⇌ H+ + NADPH + 4-Phospho-L-aspartate in the cytosol. L-Aspartate-4-semialdehyde:NADP+ oxidoreductase (phosphorylating) (EC 1.2.1.11), encoded by Rectum_out_p_ctg_gfa_seq_fa_len_circular_735849_735031.
Subsystem: platensimycin biosynthesis

- ATP + L-Aspartate ⇌ ADP + 4-Phospho-L-aspartate in the cytosol. ATP:L-aspartate 4-phosphotransferase (EC 2.7.2.4), encoded by Rectum_out_p_ctg_gfa_seq_fa_len_circular_985413_986576.
- Phosphate + NADP + L-Aspartate4-semialdehyde ⇌ H+ + NADPH + 4-Phospho-L-aspartate in the cytosol. L-Aspartate-4-semialdehyde:NADP+ oxidoreductase (phosphorylating) (EC 1.2.1.11), encoded by Rectum_out_p_ctg_gfa_seq_fa_len_circular_735849_735031.
Subsystem: cremeomycin biosynthesis

- ATP + L-Aspartate ⇌ ADP + 4-Phospho-L-aspartate in the cytosol. ATP:L-aspartate 4-phosphotransferase (EC 2.7.2.4), encoded by Rectum_out_p_ctg_gfa_seq_fa_len_circular_985413_986576.
- Phosphate + NADP + L-Aspartate4-semialdehyde ⇌ H+ + NADPH + 4-Phospho-L-aspartate in the cytosol. L-Aspartate-4-semialdehyde:NADP+ oxidoreductase (phosphorylating) (EC 1.2.1.11), encoded by Rectum_out_p_ctg_gfa_seq_fa_len_circular_735849_735031.
Subsystem: PWY-6559-2

- ATP + NH3 + L-Aspartate → PPi + 2 H+ + AMP + L-Asparagine in the cytosol. L-Aspartate:ammonia ligase (AMP-forming) (EC 6.3.5.4), encoded by Rectum_out_p_ctg_gfa_seq_fa_len_circular_952854_951148.
- H2O + ATP + L-Glutamine + L-Aspartate → PPi + 2 H+ + AMP + L-Glutamate + L-Asparagine in the cytosol. L-aspartate:L-glutamine amido-ligase (AMP-forming) (EC 6.3.5.4), encoded by Rectum_out_p_ctg_gfa_seq_fa_len_circular_952854_951148.
Subsystem: L-asparagine biosynthesis I

- ATP + NH3 + L-Aspartate → PPi + 2 H+ + AMP + L-Asparagine in the cytosol. L-Aspartate:ammonia ligase (AMP-forming) (EC 6.3.5.4), encoded by Rectum_out_p_ctg_gfa_seq_fa_len_circular_952854_951148.
Subsystem: L-asparagine biosynthesis II

- H+ + ATP + CMP → ADP + CDP in the cytosol. ATP:CMP phosphotransferase (EC 2.7.4.22, 2.7.4.14, 2.7.4.5), encoded by Rectum_out_p_ctg_gfa_seq_fa_len_circular_751754_752380 or Rectum_out_p_ctg_gfa_seq_fa_len_circular_932788_933483.
- H+ + ATP + dCMP ⇌ ADP + dCDP in the cytosol. ATP:dCMP phosphotransferase (EC 2.7.4.22, 2.7.4.14, 2.7.4.5), encoded by Rectum_out_p_ctg_gfa_seq_fa_len_circular_751754_752380 or Rectum_out_p_ctg_gfa_seq_fa_len_circular_932788_933483.
Subsystem: CMP phosphorylation

- NAD + L-Lactate ⇌ H+ + Pyruvate + NADH in the cytosol. (S)-Lactate:NAD+ oxidoreductase (EC 1.1.1.27), encoded by Rectum_out_p_ctg_gfa_seq_fa_len_circular_505809_506741.
- NAD + 3-Mercaptolactate ⇌ H+ + NADH + Mercaptopyruvate in the cytosol. 3-Mercaptolactate:NAD+ oxidoreductase (EC 1.1.1.27), encoded by Rectum_out_p_ctg_gfa_seq_fa_len_circular_505809_506741.
Subsystem: pyruvate fermentation to lactate

- NAD + L-Lactate ⇌ H+ + Pyruvate + NADH in the cytosol. (S)-Lactate:NAD+ oxidoreductase (EC 1.1.1.27), encoded by Rectum_out_p_ctg_gfa_seq_fa_len_circular_505809_506741.
- NAD + 3-Mercaptolactate ⇌ H+ + NADH + Mercaptopyruvate in the cytosol. 3-Mercaptolactate:NAD+ oxidoreductase (EC 1.1.1.27), encoded by Rectum_out_p_ctg_gfa_seq_fa_len_circular_505809_506741.
Subsystem: PWY-8086-GS

- H2O + Acetaldehyde + NADP → 2 H+ + Acetate + NADPH in the cytosol. Acetaldehyde:NADP+ oxidoreductase (EC 1.2.1.5), encoded by Rectum_out_p_ctg_gfa_seq_fa_len_circular_923390_924805.
- H2O + NADP + 6-Oxohexanoate ⇌ 2 H+ + NADPH + Adipate in the cytosol. 6-Oxohexanoate:NADP oxidoreductase (EC 1.2.1.63), encoded by Rectum_out_p_ctg_gfa_seq_fa_len_circular_923381_924814.
Subsystem: 1,2-dichloroethane degradation

- H2O + Acetaldehyde + NADP → 2 H+ + Acetate + NADPH in the cytosol. Acetaldehyde:NADP+ oxidoreductase (EC 1.2.1.5), encoded by Rectum_out_p_ctg_gfa_seq_fa_len_circular_923390_924805.
- H2O + NADP + 6-Oxohexanoate ⇌ 2 H+ + NADPH + Adipate in the cytosol. 6-Oxohexanoate:NADP oxidoreductase (EC 1.2.1.63), encoded by Rectum_out_p_ctg_gfa_seq_fa_len_circular_923381_924814.
Subsystem: L-carnitine degradation III

- H2O + NAD + 4-Oxobutanoate → 2 H+ + NADH + Succinate in the cytosol. Succinate-semialdehyde:NAD+ oxidoreductase (EC 1.2.1.24), encoded by Rectum_out_p_ctg_gfa_seq_fa_len_circular_923390_924805.
Subsystem: 4-aminobutanoate degradation I

- H2O + NAD + 4-Oxobutanoate → 2 H+ + NADH + Succinate in the cytosol. Succinate-semialdehyde:NAD+ oxidoreductase (EC 1.2.1.24), encoded by Rectum_out_p_ctg_gfa_seq_fa_len_circular_923390_924805.
Subsystem: N-methylpyrrolidone degradation

- H2O + NADP + 4-Oxobutanoate → 2 H+ + NADPH + Succinate in the cytosol. Succinate-semialdehyde:NADP+ oxidoreductase (EC 1.2.1.16), encoded by Rectum_out_p_ctg_gfa_seq_fa_len_circular_923390_924805.
- H2O + NAD + 5-Carboxymethyl-2-hydroxymuconic semialdehyde ⇌ 2 H+ + NADH + 5-Carboxymethyl-2-hydroxymuconate in the cytosol. 5-carboxymethyl-2-hydroxymuconic-semialdehyde:NAD+ oxidoreductase (EC 1.2.1.60), encoded by Rectum_out_p_ctg_gfa_seq_fa_len_circular_923390_924805.
Subsystem: 4-hydroxyphenylacetate degradation

- H2O + NADP + 4-Oxobutanoate → 2 H+ + NADPH + Succinate in the cytosol. Succinate-semialdehyde:NADP+ oxidoreductase (EC 1.2.1.16), encoded by Rectum_out_p_ctg_gfa_seq_fa_len_circular_923390_924805.
Subsystem: TCA cycle IV (2-oxoglutarate decarboxylase)

- H2O + NADP + 4-Oxobutanoate → 2 H+ + NADPH + Succinate in the cytosol. Succinate-semialdehyde:NADP+ oxidoreductase (EC 1.2.1.16), encoded by Rectum_out_p_ctg_gfa_seq_fa_len_circular_923390_924805.
Subsystem: nicotine degradation I (pyridine pathway)

- H2O + NADP + 4-Oxobutanoate → 2 H+ + NADPH + Succinate in the cytosol. Succinate-semialdehyde:NADP+ oxidoreductase (EC 1.2.1.16), encoded by Rectum_out_p_ctg_gfa_seq_fa_len_circular_923390_924805.
Subsystem: 4-aminobutanoate degradation II

- H2O + NADP + 4-Oxobutanoate → 2 H+ + NADPH + Succinate in the cytosol. Succinate-semialdehyde:NADP+ oxidoreductase (EC 1.2.1.16), encoded by Rectum_out_p_ctg_gfa_seq_fa_len_circular_923390_924805.
Subsystem: nicotine degradation II (pyrrolidine pathway)

- ATP + Acetyl-CoA + H2CO3 → Phosphate + H+ + ADP + Malonyl-CoA in the cytosol. Acetyl-CoA:carbon-dioxide ligase (ADP-forming) (EC 6.4.1.2), encoded by Rectum_out_p_ctg_gfa_seq_fa_len_circular_607733_608542 and Rectum_out_p_ctg_gfa_seq_fa_len_circular_608550_609326.
Subsystem: jadomycin biosynthesis

- H+ + NADH + Glycerone-phosphate → NAD + Glycerol-3-phosphate in the cytosol. sn-Glycerol-3-phosphate:NAD+ 2-oxidoreductase (EC 1.1.1.94), encoded by Rectum_out_p_ctg_gfa_seq_fa_len_circular_959567_960547.
- H+ + NADPH + Glycerone-phosphate → NADP + Glycerol-3-phosphate in the cytosol. sn-Glycerol-3-phosphate:NADP+ 2-oxidoreductase (EC 1.1.1.94), encoded by Rectum_out_p_ctg_gfa_seq_fa_len_circular_959567_960547.
Subsystem: CDP-diacylglycerol biosynthesis II

- H+ + NADH + Glycerone-phosphate → NAD + Glycerol-3-phosphate in the cytosol. sn-Glycerol-3-phosphate:NAD+ 2-oxidoreductase (EC 1.1.1.94), encoded by Rectum_out_p_ctg_gfa_seq_fa_len_circular_959567_960547.
- H+ + NADPH + Glycerone-phosphate → NADP + Glycerol-3-phosphate in the cytosol. sn-Glycerol-3-phosphate:NADP+ 2-oxidoreductase (EC 1.1.1.94), encoded by Rectum_out_p_ctg_gfa_seq_fa_len_circular_959567_960547.
Subsystem: CDP-diacylglycerol biosynthesis I

- H+ + NADH + Glycerone-phosphate → NAD + Glycerol-3-phosphate in the cytosol. sn-Glycerol-3-phosphate:NAD+ 2-oxidoreductase (EC 1.1.1.94), encoded by Rectum_out_p_ctg_gfa_seq_fa_len_circular_959567_960547.
- H+ + NADPH + Glycerone-phosphate → NADP + Glycerol-3-phosphate in the cytosol. sn-Glycerol-3-phosphate:NADP+ 2-oxidoreductase (EC 1.1.1.94), encoded by Rectum_out_p_ctg_gfa_seq_fa_len_circular_959567_960547.
Subsystem: CDP-diacylglycerol biosynthesis III